Generated from BioCyc Pathway/Genome Database (bernardnguyen/RetSynth): amygdalin and prunasin degradation
Organism: an organism or community that the file does not name
6 reactions and 2 genes.

reaction | equation | compartment | EC | gene rule | PMID
AMYGDALIN-BETA-GLUCOSIDASE-RXN-CPD-1125/WATER//CPD-553/ALPHA-GLUCOSE.38. | (R)-amygdalin + H2O → (R)-prunasin + alpha-D-glucopyranose | CCO-CYTOSOL | 3.2.1.117 | G-10806 | -
PRUNASIN-BETA-GLUCOSIDASE-RXN-CPD-553/WATER//CPD-12702/ALPHA-GLUCOSE.39. | (R)-prunasin + H2O → (R)-mandelonitrile + alpha-D-glucopyranose | CCO-CYTOSOL | 3.2.1.118 | G-10807 | -
PRUNASIN-BETA-GLUCOSIDASE-RXN-CPD-553/WATER//CPD-12702/GLC.29. | (R)-prunasin + H2O → (R)-mandelonitrile + beta-D-glucopyranose | CCO-CYTOSOL | 3.2.1.118 | G-10807 | -
(R)-Prunasin beta-D-glucohydrolase | (R)-prunasin + H2O → (R)-mandelonitrile + D-glucopyranose | CCO-CYTOSOL | 3.2.1.118 | G-10807 | -
AMYGDALIN-BETA-GLUCOSIDASE-RXN-CPD-1125/WATER//CPD-553/GLC.28. | (R)-amygdalin + H2O → (R)-prunasin + beta-D-glucopyranose | CCO-CYTOSOL | 3.2.1.117 | G-10806 | -
amygdalin beta-glucosidase | (R)-amygdalin + H2O → (R)-prunasin + D-glucopyranose | CCO-CYTOSOL | 3.2.1.117 | G-10806 | -

Genes: G-10806, G-10807